KBase model GCF_000012725.1: Amino sugar and nucleotide sugar metabolism
Organism: Nitrobacter winogradskyi Nb-255
10 reactions and 11 genes.
The model file names no subsystems; reactions are grouped by the subsystem or pathway that their identifiers have in BiGG, VMH, KEGG or MetaCyc, so a group may be only a fragment of its pathway.

1. UDP-N-acetylmuramate:NADP+ oxidoreductase (rxn02285_c0), EC 1.1.1.158, 1.3.1.98
   NADP + UDP-MurNAc <-> NADPH + H+ + UDP-N-acetylglucosamine enolpyruvate  (cytosol)
   Genes: NWI_RS05435

2. Phosphoenolpyruvate:UDP-N-acetyl-D-glucosamine 1-carboxyvinyl-transferase (rxn00461_c0), EC 2.5.1.7
   UDP-N-acetylglucosamine + Phosphoenolpyruvate <-> Phosphate + UDP-N-acetylglucosamine enolpyruvate  (cytosol)
   Genes: NWI_RS01290

3. Acetyl-CoA:D-glucosamine-1-phosphate N-acetyltransferase (rxn03638_c0), EC 2.3.1.157
   Acetyl-CoA + D-Glucosamine1-phosphate -> CoA + H+ + N-Acetyl-D-glucosamine1-phosphate  (cytosol)
   Genes: NWI_RS09315

4. UTP:N-acetyl-alpha-D-glucosamine-1-phosphate uridylyltransferase (rxn00293_c0), EC 2.7.7.23
   UTP + N-Acetyl-D-glucosamine1-phosphate <-> PPi + UDP-N-acetylglucosamine  (cytosol)
   Genes: NWI_RS09315

5. UDP-N-acetyl-D-glucosamine 2-epimerase (rxn00292_c0), EC 3.2.1.183, 5.1.3.14
   H2O + UDP-N-acetylglucosamine -> UDP + N-Acetyl-D-mannosamine  (cytosol)
   Genes: NWI_RS12470

6. phosphoenolpyruvate:N-acetyl-D-mannosamine C-(1-carboxyvinyl)transferase (phosphate-hydrolysing, 2-carboxy-2-oxoethyl-forming) (rxn01316_c0), EC 2.5.1.56, 4.1.3.19
   H2O + Phosphoenolpyruvate + N-Acetyl-D-mannosamine -> Phosphate + Neu5Ac  (cytosol)
   Genes: NWI_RS12460

7. CTP:N-acetylneuraminate cytidylyltransferase (rxn00827_c0), EC 2.7.7.43
   CTP + Neu5Ac -> PPi + H+ + CMP-N-acetylneuraminate  (cytosol)
   Genes: NWI_RS12465

8. UDP-N-acetyl-D-glucosamine 4-epimerase (rxn00295_c0), EC 5.1.3.2, 5.1.3.7
   UDP-N-acetylglucosamine <-> UDP-N-acetyl-D-galactosamine  (cytosol)
   Genes: NWI_RS05490 and NWI_RS12510 and NWI_RS12415

9. UDP-N-acetyl-D-glucosamine 2-epimerase (rxn00297_c0), EC 5.1.3.14
   UDP-N-acetylglucosamine <-> UDP-N-acetyl-D-mannosamine  (cytosol)
   Genes: NWI_RS12470

10. D-Glucosamine 1-phosphate 1,6-phosphomutase (rxn01485_c0), EC 5.4.2.10
   D-Glucosamine1-phosphate <-> D-Glucosamine phosphate  (cytosol)
   Genes: NWI_RS01880 and NWI_RS15465

Genes: NWI_RS12465, NWI_RS12470, NWI_RS05490, NWI_RS12510, NWI_RS12415, NWI_RS12460, NWI_RS05435, NWI_RS01290, NWI_RS09315, NWI_RS01880, NWI_RS15465